A KEGG organism pathway
Organism: Geobacillus thermoleovorans CCB_US3_UF5 (Prokaryotes > Bacteria > Bacilli > Geobacillus)
Derived from the reference map by orthology, which does not show that the pathway is active here.
Only part of this genome's gene assignments is listed here.

## Reactions
* D-Glucose 1-phosphate => ADP-glucose. ATP + D-Glucose 1-phosphate <=> Diphosphate + ADP-glucose (R00948, EC 2.7.7.27). Catalysed by glucose-1-phosphate adenylyltransferase: GTCCBUS3UF5_32420, GTCCBUS3UF5_32430.
* D-Glucose 1-phosphate <=> D-Glucose 6-phosphate (R08639, EC 5.4.2.2). Catalysed by phosphoglucomutase: GTCCBUS3UF5_6280; phosphomannomutase / phosphoglucomutase: GTCCBUS3UF5_4640.
* D-Glucose => D-Glucose 6-phosphate. ATP + D-Glucose <=> ADP + D-Glucose 6-phosphate (R00299, EC 2.7.1.2). Catalysed by glucokinase: GTCCBUS3UF5_27560.
* alpha,alpha-Trehalose => D-Glucose. alpha,alpha-Trehalose + H2O <=> 2 D-Glucose (R00010, EC 3.2.1.28). Catalysed by alpha,alpha-trehalase: GTCCBUS3UF5_19390.
* D-Glucose 6-phosphate <=> D-Fructose 6-phosphate (R00771, EC 5.3.1.9). Catalysed by glucose-6-phosphate isomerase: GTCCBUS3UF5_32730.
* alpha,alpha-Trehalose => alpha,alpha'-Trehalose 6-phosphate. alpha,alpha-Trehalose + Protein N(pi)-phospho-L-histidine <=> alpha,alpha'-Trehalose 6-phosphate + Protein histidine (R02780, EC 2.7.1.201). Catalysed by sugar PTS system EIIA component: GTCCBUS3UF5_38570; trehalose PTS system EIIBC or EIIBCA component: GTCCBUS3UF5_20250.
* Cellobiose => 6-Phospho-beta-D-glucosyl-(1,4)-D-glucose. Protein N(pi)-phospho-L-histidine + Cellobiose <=> Protein histidine + 6-Phospho-beta-D-glucosyl-(1,4)-D-glucose (R11172, EC 2.7.1.205). Catalysed by cellobiose PTS system EIIA component: GTCCBUS3UF5_21690; cellobiose PTS system EIIB component: GTCCBUS3UF5_21700; cellobiose PTS system EIIC component: GTCCBUS3UF5_21680.
* 6-Phospho-beta-D-glucosyl-(1,4)-D-glucose => D-Glucose 6-phosphate + D-Glucose. 6-Phospho-beta-D-glucosyl-(1,4)-D-glucose + H2O <=> D-Glucose + D-Glucose 6-phosphate (R00839, EC 3.2.1.86). Catalysed by 6-phospho-beta-glucosidase: GTCCBUS3UF5_36130; 6-phospho-beta-glucosidase: GTCCBUS3UF5_10500, GTCCBUS3UF5_21670, GTCCBUS3UF5_26350, GTCCBUS3UF5_36150.
* Maltose => D-Glucose. Maltose + H2O <=> 2 D-Glucose (R00028, EC 3.2.1.20). Catalysed by alpha-glucosidase: GTCCBUS3UF5_6820.
* Maltose => Maltose 6'-phosphate. Protein N(pi)-phospho-L-histidine + Maltose <=> Protein histidine + Maltose 6'-phosphate (R04111, EC 2.7.1.208). Catalysed by sugar PTS system EIIA component: GTCCBUS3UF5_38570.
* Sucrose => D-Glucose + D-Fructose. Sucrose + H2O <=> D-Fructose + D-Glucose (R00801, EC 3.2.1.20). Catalysed by alpha-glucosidase: GTCCBUS3UF5_6820.
* D-Fructose => D-Fructose 6-phosphate. ATP + D-Fructose <=> ADP + D-Fructose 6-phosphate (R00760, EC 2.7.1.4). Catalysed by fructokinase: GTCCBUS3UF5_35900.
* Sucrose => Sucrose 6-phosphate. Sucrose + Protein N(pi)-phospho-L-histidine <=> Sucrose 6-phosphate + Protein histidine (R00811, EC 2.7.1.211). Catalysed by sucrose PTS system EIIBCA or EIIBC component: GTCCBUS3UF5_22650.

The pathway described above: Starch and sucrose metabolism - Geobacillus thermoleovorans CCB_US3_UF5
KEGG pathway gte00500
Class: Metabolism > Carbohydrate metabolism

## Modules complete in this genome
* Glycogen biosynthesis, glucose-1P => glycogen/starch (M00854)
